1356.0 (lanl/friendlyNets): Fructose and mannose metabolism
Organism: Enterococcus sulfureus
5 reactions and 4 genes.
The model file names no subsystems; reactions are grouped by the subsystem or pathway that their identifiers have in BiGG, VMH, KEGG or MetaCyc, so a group may be only a fragment of its pathway.

- L-Sorbose + Protein N-pros-phosphohistidine <-> L-Sorbose 1P + Protein histidine in the cytosol. Protein-N(pai)-phosphohistidine:sugar N(pai)-phosphotransferase (EC 2.7.1.69), encoded by EOT51389.1.
- ATP + D-fructose-1-phosphate -> ADP + H+ + D-fructose-1,6-bisphosphate in the cytosol. ATP:D-fructose-1-phosphate 6-phosphotransferase (EC 2.7.1.56), encoded by EOT47785.1.
- D-fructose-1-phosphate <-> D-Glyceraldehyde + Glycerone-phosphate in the cytosol. D-Fructose 1-phosphate D-glyceraldehyde-3-phosphate-lyase (EC 4.1.2.13), encoded by EOT47201.1.
- D-mannose-6-phosphate <-> D-Mannose1-phosphate in the cytosol. D-Mannose 6-phosphate 1,6-phosphomutase (EC 5.4.2.8), encoded by EOT49510.1.
- D-mannose-6-phosphate -> 6-O-phosphonato-beta-D-fructofuranose in the cytosol. D-mannose-6-phosphate aldose-ketose-isomerase (EC 5.3.1.8), no gene assigned.